glucosinolate biosynthesis from pentahomomethionine in an organism or community that the file does not name
Subsystem of YL27 (AGStecher/OMM12-Resource), a genome-scale metabolic model of an organism or community that the file does not name. It holds 7 reactions and 1 gene.

- H2O + L-Cysteine => Pyruvate + H+ + NH3 + H2S in the cytosol. L-Cysteine hydrogen-sulfide-lyase (deaminating; pyruvate-forming) (EC 4.4.1.1, 4.2.1.15), encoded by QQR08309_1.
- H2O + L-Cystine <=> Pyruvate + NH3 + Thiocysteine in the cytosol. L-Cystine L-Cysteine-lyase (deaminating) (EC 4.4.1.1, 4.2.1.15), encoded by QQR08309_1.
- H2O + Cystathionine => Pyruvate + NH3 + Homocysteine in the cytosol. Cystathionine L-homocysteine-lyase (deaminating) (EC 4.4.1.13, 4.4.1.6, 4.4.1.8), encoded by QQR08309_1.
- H2O + Selenocystathionine => Pyruvate + NH3 + Selenohomocysteine in the cytosol. Selenocystathionine L-homocysteine-lyase (deaminating) (EC 4.4.1.13, 4.4.1.6, 4.4.1.8), encoded by QQR08309_1.
- H+ + H2O + S-Alkyl-L-cysteine => Pyruvate + NH3 + Alkyl thiol in the cytosol. S-Alkyl-L-cysteine alkylthiol-lyase (deaminating) (EC 4.4.1.13, 4.4.1.6, 4.4.1.8), encoded by QQR08309_1.
- H+ + H2O + S-Aryl-L-cysteine => Pyruvate + NH3 + RSH in the cytosol. RS-CH2-CH(NH3+)COO- thiol-lyase (deaminating) (EC 4.4.1.13, 4.4.1.6, 4.4.1.8), encoded by QQR08309_1.
- H2O + (2R)-2-azaniumyl-4-{[(2R)-2-azaniumyl-2-carboxylatoethyl]sulfanyl}butanoate => Pyruvate + NH3 + Homocysteine in the cytosol. L-cystathionine L-homocysteine-lyase (deaminating; pyruvate-forming) (EC 4.4.1.13, 4.4.1.6, 4.4.1.8), encoded by QQR08309_1.